Pathway: Naphthalene degradation - Cobetia sp. D5
KEGG pathway cobd00626
Organism: Cobetia sp. D5 (Prokaryotes > Bacteria > other Gammaproteobacteria > Cobetia)
Genes are placed on KEGG's reference pathway by orthology. The organism may not use every step.
Only part of this genome's gene assignments is listed here.
Class: Metabolism > Xenobiotics biodegradation and metabolism

## Reactions
  1-Hydroxymethylnaphthalene => 1-Naphthaldehyde. 1-Hydroxymethylnaphthalene + NAD+ <=> 1-Naphthaldehyde + NADH + H+ (R06917, EC 1.1.1.1). Catalysed by alcohol dehydrogenase, propanol-preferring: adhP (U0O11_02405).
  (2-Naphthyl)methanol => 2-Naphthaldehyde. (2-Naphthyl)methanol + NAD+ <=> 2-Naphthaldehyde + NADH + H+ (R06927, EC 1.1.1.1). Catalysed by alcohol dehydrogenase, propanol-preferring: adhP.
